Integrated stress response (ISR) signaling pathway - Lysinibacillus sp. RS11
KEGG pathway lyr04156
Organism: Lysinibacillus sp. RS11 (Prokaryotes > Bacteria > Bacilli > Lysinibacillus)
Projected from a reference pathway through KEGG orthologs, so not all of it need apply to this organism.
Only part of this genome's gene assignments is listed here.
Class: Cellular Processes > Cell growth and death

Genes
  dnaK (AB9L17_16855): molecular chaperone DnaK [K04043]
  groL (AB9L17_22430): chaperonin GroEL [K04077; EC 5.6.1.7]
